Starch and sucrose metabolism in Escherichia coli P0299438 2
Subsystem of AGORA2 Escherichia coli P0299438 2, a genome-scale metabolic model of Escherichia coli P0299438 2, version 2.01. It holds 21 reactions and 17 genes.

1. Amylomaltase (maltotriose), EC 2.4.1.25
   Maltose + maltotriose => D-glucose + Maltotetraose  (cytosol)
   Genes: ECP02994382_RS17860

2. Maltose phosphorylase, EC 2.4.1.8
   Maltose + phosphate <=> beta D-Glucose 1-phosphate + D-glucose  (cytosol)
   Genes: ECP02994382_RS02305 and ECP02994382_RS02305

3. alpha,alpha-Trehalose:orthophosphate beta-D-glucosyltransferase, EC 2.4.1.64
   phosphate + Trehalose <=> beta D-Glucose 1-phosphate + D-glucose  (cytosol)
   Genes: ECP02994382_RS02305 and ECP02994382_RS02305

4. Amylomaltase (maltotetraose), EC 2.4.1.25
   Maltose + Maltotetraose => D-glucose + maltopentaose  (cytosol)
   Genes: ECP02994382_RS17860

5. Amylomaltase (maltopentaose), EC 2.4.1.25
   Maltose + maltopentaose => D-glucose + Maltohexaose  (cytosol)
   Genes: ECP02994382_RS17860

6. Amylomaltase (maltohexaose), EC 2.4.1.25
   Maltose + Maltohexaose => D-glucose + maltoheptaose  (cytosol)
   Genes: ECP02994382_RS17860

7. Maltodextrin phosphorylase (maltoheptaose), EC 2.4.1.1
   maltoheptaose + phosphate <=> D-Glucose 1-phosphate + Maltohexaose  (cytosol)
   Genes: ECP02994382_RS17865

8. Maltodextrin phosphorylase (maltopentaose), EC 2.4.1.1
   maltopentaose + phosphate <=> D-Glucose 1-phosphate + Maltotetraose  (cytosol)
   Genes: ECP02994382_RS17865

9. Maltodextrin phosphorylase (maltohexaose), EC 2.4.1.1
   Maltohexaose + phosphate <=> D-Glucose 1-phosphate + maltopentaose  (cytosol)
   Genes: ECP02994382_RS17865

10. 1,4-beta-D-Glucan glucohydrolase, reversible, EC 3.2.1.21
   cellobiose + H2O <=> 2 beta D-glucose  (cytosol)
   Genes: ECP02994382_RS11150

11. beta-fructofuranosidase, EC 3.2.1.26
   H2O + Sucrose 6-phosphate => D-Fructose + D-Glucose 6-phosphate  (cytosol)
   Genes: ECP02994382_RS19170 or ECP02994382_RS19180

12. alpha,alpha-trehalose-phosphate synthase (UDP-forming), EC 2.4.1.15
   D-Glucose 6-phosphate + UDPglucose => H+ + alpha,alpha-Trehalose 6-phosphate + UDP  (cytosol)
   Genes: ECP02994382_RS08900

13. trehalose-6-phosphate hydrolase, EC 3.2.1.93
   H2O + alpha,alpha-Trehalose 6-phosphate => D-Glucose 6-phosphate + D-glucose  (cytosol)
   Genes: ECP02994382_RS22635

14. trehalose-phosphatase, EC 3.1.3.12
   H2O + alpha,alpha-Trehalose 6-phosphate => phosphate + Trehalose  (cytosol)
   Genes: ECP02994382_RS08905

15. Alpha, Alpha-Trehalase, EC 3.2.1.28
   H2O + Trehalose => 2 D-glucose  (cytosol)
   Genes: ECP02994382_RS05000 or ECP02994382_RS18385

16. glycogen synthase (ADPGlc), EC 2.4.1.21
   ADP alpha-D-glucoside(2-) => ADP + Glycogen + H+  (cytosol)
   Genes: ECP02994382_RS17920

17. glycogen phosphorylase
   Glycogen + phosphate => D-Glucose 1-phosphate  (cytosol)
   Genes: ECP02994382_RS17865 or ECP02994382_RS17915

18. Alpha-Glucosidase, EC 3.2.1.20
   H2O + Maltose => 2 D-glucose  (cytosol)
   Genes: ECP02994382_RS06270

19. maltose-6-phosphate hydrolase, EC 3.2.1.122
   H2O + Maltose 6-phosphate => D-Glucose 6-phosphate + D-glucose  (cytosol)
   Genes: ECP02994382_RS19540

20. maltose O-acetyltransferase, EC 2.3.1.79
   Acetyl-CoA + Maltose <=> Acetyl-maltose + CoA  (cytosol)
   Genes: ECP02994382_RS06555

21. UDPglucose Pyrophosphohydrolase, EC 3.6.1.45, 3.6.1.8, 3.6.1.9
   H2O + UDPglucose => D-Glucose 1-phosphate + 2 H+ + UMP  (cytosol)
   Genes: ECP02994382_RS06665